m9-EX_glc_e:7.44Context_Model (extrevaro/e-merlin): Sulfur metabolism
Organism: Pseudomonas putida KT2440
5 reactions and 6 genes.
The model file names no subsystems; reactions are grouped by the subsystem or pathway that their identifiers have in BiGG, VMH, KEGG or MetaCyc, so a group may be only a fragment of its pathway.

reaction | equation | compartment | EC | gene rule | PMID
APSR: Adenosine 5'-phosphosulfate reductase; | Adenosine 5'-phosphosulfate + Reduced thioredoxin → AMP C10H12N5O7P + 2 H+ + Sulfite + Oxidized thioredoxin | cytosol | 1.8.4.10 | (PP_0510 and PP_2328) or (PP_2328 and PP_5069) or (PP_2328 and PP_5215) | -
FDMO5: FMNH2 dependent monooxygenase  pentanesulfonate | Reduced FMN + O2 + Pentanesulfonate → FMN C17H19N4O9P + H+ + H2O + Sulfite + Pentanal | cytosol | - | PP_0238 | -
FDMO7: FMNH2 dependent dimethylsulfone monooxygenase | 2 Reduced FMN + Dimethyl sulfone + 2 O2 → 2 FMN C17H19N4O9P + Formaldehyde + H+ + 2 H2O + Methanesulfonate | cytosol | - | PP_2765 | -
FDMOtau: FMNH2 dependent monooxygenase | Reduced FMN + O2 + Taurine C2H7NO3S → Aminoacetaldehyde + FMN C17H19N4O9P + H+ + H2O + Sulfite | cytosol | - | PP_0238 | -
ALDD31: Aminoacetaldehyde oxidation | Aminoacetaldehyde + H2O + NAD+ → Glycine + 2 H+ + NADH | cytosol | - | - | -

Genes: PP_0510, PP_2328, PP_5069, PP_5215, PP_0238, PP_2765